One subsystem of 2014_05_13_dde_model (marichards/methanococcus), a genome-scale metabolic model of an organism or community that the file does not name: 10 reactions and 23 genes.
The model file names no subsystems; reactions are grouped by the subsystem or pathway that their identifiers have in BiGG, VMH, KEGG or MetaCyc, so a group may be only a fragment of its pathway.

reaction | equation | compartment | EC | gene rule | PMID
(2R)-O-phospho-3-sulfolactate sulfo-lyase | Sulfite + Phosphoenolpyruvate -> 2R-Phosphosulfolactate | cytosol | 4.4.1.19 | mmp0273 | -
D-Fructose-1,6-bisphosphate D-glyceraldehyde-3-phosphate-lyase | D-fructose-1_6-bisphosphate <-> Glycerone-phosphate + Glyceraldehyde3-phosphate | cytosol | 4.1.2.13 | mmp0293 | -
D-Fructose-1,6-bisphosphate 1-phosphohydrolase | H2O + D-fructose-1_6-bisphosphate -> H + Phosphate + D-fructose-6-phosphate | cytosol | 3.1.3.11 | mmp0317 | -
5,10-Methenyltetrahydromethanopterin 10-hydrolase (decyclizing) | H2O + 5_10-Methenyltetrahydromethanopterin <-> H + 5-Formyl-H4MPT | cytosol | 3.5.4.27 | mmp1191 | -
Formylmethanofuran:5,6,7,8-tetrahydromethanopterin | Methanofuran + 5-Formyl-H4MPT <-> H + H4MPT + Formylmethanofuran | cytosol | 2.3.1.101 | mmp1609 | -
5-Methyl-5,6,7,8-tetrahydromethanopterin:2-mercaptoethanesulfonate | 5-Methyl-H4MPT [cytosol] + CoM [cytosol] + 2 Na [cytosol] <-> Methyl_CoM [cytosol] + H4MPT [cytosol] + 2 Na [extracellular space] | several | 2.1.1.86 | mmp1565 or (mmp1564 or mmp1565) or mmp1567 or mmp1563 or mmp1562 or mmp1566 or mmp1560 or mmp1561 | -
2-(Methylthio)ethanesulfonate:N-(7-thioheptanoyl)-3-O- | Methyl_CoM + HTP <-> CoM-S-S-CoB + EX_Methane | cytosol | 2.8.4.1 | mmp1555 or mmp1559 or mmp1558 | -
rxn03899 | H2O + NAD + CH33NO -> NADH + O2 + CH33N | cytosol | 1.14.13.148, 1.14.13.8 | - | -
Hydrogen:(acceptor) oxidoreductase | H2 + Coenzyme_F420 <-> Reduced_coenzyme_F420 | cytosol | 1.12.98.1 | mmp820 or mmp1385 or mmp817 or mmp818 or mmp1384 or mmp1382 | -
5,10-Methylenetetrahydromethanopterin:coenzyme-F420 oxidoreductase | Reduced_coenzyme_F420 + 5_10-Methylenetetrahydromethanopterin <-> 5-Methyl-H4MPT + Coenzyme_F420 | cytosol | 1.5.98.2, 1.5.99.11 | mmp0058 | -

Subsystem: Methane metabolism